A KEGG organism pathway
Organism: Xanthomonas campestris pv. campestris B100 (Prokaryotes > Bacteria > other Gammaproteobacteria > Xanthomonas)
Genes are placed on KEGG's reference pathway by orthology. The organism may not use every step.

[Reaction sequence 1]
1) D-Galactonate => 2-Dehydro-3-deoxy-D-galactonate. D-Galactonate <=> 2-Dehydro-3-deoxy-D-galactonate + H2O (R03033, EC 4.2.1.6). Catalysed by galactonate dehydratase: dgoD (xcc-b100_2515).
2) 2-Dehydro-3-deoxy-D-galactonate => 2-Dehydro-3-deoxy-6-phospho-D-galactonate. ATP + 2-Dehydro-3-deoxy-D-galactonate <=> ADP + 2-Dehydro-3-deoxy-6-phospho-D-galactonate (R03387, EC 2.7.1.58). Catalysed by 2-dehydro-3-deoxygalactonokinase: dgoK (xcc-b100_2517).
3) 2-Dehydro-3-deoxy-6-phospho-D-galactonate => D-Glyceraldehyde 3-phosphate. 2-Dehydro-3-deoxy-6-phospho-D-galactonate <=> Pyruvate + D-Glyceraldehyde 3-phosphate (R01064, EC 4.1.2.21). Catalysed by 2-dehydro-3-deoxyphosphogalactonate aldolase: dgoA (xcc-b100_2514).
4) D-Glyceraldehyde 3-phosphate => 3-Phospho-D-glyceroyl phosphate. D-Glyceraldehyde 3-phosphate + Orthophosphate + NAD+ <=> 3-Phospho-D-glyceroyl phosphate + NADH + H+ (R01061, EC 1.2.1.12). Catalysed by glyceraldehyde 3-phosphate dehydrogenase (phosphorylating): gapA (xcc-b100_0984).
5) 3-Phospho-D-glyceroyl phosphate => 3-Phospho-D-glycerate. ATP + 3-Phospho-D-glycerate <=> ADP + 3-Phospho-D-glyceroyl phosphate (R01512, EC 2.7.2.3). Catalysed by phosphoglycerate kinase: pgk (xcc-b100_0988).

[Reaction sequence 2]
1) UDP-glucose <=> UDP-alpha-D-galactose (R00291, EC 5.1.3.2). Catalysed by UDP-glucose 4-epimerase: galE (xcc-b100_3882).
2) UDP-alpha-D-galactose <=> UDP-alpha-D-galactofuranose (R00505, EC 5.4.99.9). Catalysed by UDP-galactopyranose mutase: glf (xcc-b100_3884).

[Further reactions]
  D-Galactose <=> alpha-D-Galactose (R10619, EC 5.1.3.3). Catalysed by aldose 1-epimerase: galM (xcc-b100_3147).
  D-Tagatose 6-phosphate <=> D-Tagatose 1,6-bisphosphate. D-Tagatose 6-phosphate + ATP <=> D-Tagatose 1,6-bisphosphate + ADP (R03236, EC 2.7.1.11). Catalysed by ATP-dependent phosphofructokinase / diphosphate-dependent phosphofructokinase: pfkA (xcc-b100_0891).
  D-Galactose => D-Galactono-1,4-lactone. D-Galactose + NAD+ <=> D-Galactono-1,4-lactone + NADH + H+ (R01094, EC 1.1.1.48). Catalysed by D-galactose 1-dehydrogenase: xcc-b100_3611.
  D-Galactose => D-Galactono-1,4-lactone. D-Galactose + NADP+ <=> D-Galactono-1,4-lactone + NADPH + H+ (R01097, EC 1.1.1.48). Catalysed by D-galactose 1-dehydrogenase: xcc-b100_3611.
  Lactose => alpha-D-Glucose + D-Galactose. Lactose + H2O <=> alpha-D-Glucose + D-Galactose (R01678, EC 3.2.1.23). Catalysed by beta-galactosidase: bga1 (xcc-b100_4328), bga3 (xcc-b100_3047).
  alpha-D-Glucose <=> alpha-D-Glucose 6-phosphate. ATP + alpha-D-Glucose <=> ADP + alpha-D-Glucose 6-phosphate (R01786, EC 2.7.1.2). Catalysed by glucokinase: glk2 (xcc-b100_1209), glk1 (xcc-b100_2041), glk3 (xcc-b100_1267).
  Galactan => D-Galactose. Galactan + H2O <=> D-Galactose + Galactan (R01105, EC 3.2.1.23). Catalysed by beta-galactosidase: bga1, bga3; beta-galactosidase: bga2 (xcc-b100_1257).
  Sucrose => D-Glucose + D-Fructose. Sucrose + H2O <=> D-Fructose + D-Glucose (R00801, EC 3.2.1.20). Catalysed by alpha-glucosidase: xcc-b100_1014, xcc-b100_1699, aglA1 (xcc-b100_1697).
  D-Glucose 1-phosphate <=> UDP-glucose. UTP + D-Glucose 1-phosphate <=> Diphosphate + UDP-glucose (R00289, EC 2.7.7.9). Catalysed by UTP--glucose-1-phosphate uridylyltransferase: galU (xcc-b100_1992).
  D-Glucose 1-phosphate <=> alpha-D-Glucose 6-phosphate (R00959, EC 5.4.2.2). Catalysed by phosphomannomutase / phosphoglucomutase: xanA (xcc-b100_3729), manB (xcc-b100_4041).

[Compounds on the reference map, across all species]
UDP-glucose; D-Glucose; UDP-alpha-D-galactose; D-Fructose 6-phosphate; Sucrose; D-Fructose; D-Glucose 1-phosphate; Glycerone phosphate; Glycerol; D-Glyceraldehyde 3-phosphate; D-Galactose; myo-Inositol; D-Mannose; Lactose; alpha-D-Glucose; alpha-D-Galactose 1-phosphate; Raffinose; D-Glyceraldehyde; alpha-D-Glucose 6-phosphate; D-Sorbitol; D-Tagatose; D-Galactonate; alpha-D-Galactose; D-Tagatose 6-phosphate; D-Galactose 6-phosphate; N-Acetyl-D-galactosamine; 2-Dehydro-3-deoxy-D-galactonate; alpha-D-Galactosyl-(1->3)-1D-myo-inositol; 2-Dehydro-3-deoxy-6-phospho-D-galactonate; Stachyose; Galactitol; D-Galactosamine; D-Galactono-1,5-lactone; D-Galactono-1,4-lactone; UDP-alpha-D-galactofuranose; D-Tagatose 1,6-bisphosphate; Lactose 6'-phosphate; Melibiitol; Epimelibiose; 3-beta-D-Galactosyl-sn-glycerol; Melibiose; D-Gal alpha 1->6D-Gal alpha 1->6D-Glucose; Galactan; Galactitol 1-phosphate; N-Acetyl-D-galactosamine 6-phosphate; D-Galactosamine 6-phosphate

The pathway described above: Galactose metabolism - Xanthomonas campestris pv. campestris B100
KEGG pathway xca00052
Class: Metabolism > Carbohydrate metabolism

[Modules complete in this genome]
  Galactonate degradation, De Ley-Doudoroff pathway, galactonate => glycerate-3P (M00552)
  UDP-Galf biosynthesis, UDP-Glc => UDP-Galf (M01004)

[Related pathways]
  Glycolysis / Gluconeogenesis; Pentose phosphate pathway; Pentose and glucuronate interconversions; Fructose and mannose metabolism; Amino sugar and nucleotide sugar metabolism
